MetaCyc:Inorganic Nitrogen Assimilation in an organism or community that the file does not name
Subsystem of Model Exported from COBRA Toolbox (emilpaulitz/PCM), a genome-scale metabolic model of an organism or community that the file does not name. It holds 5 reactions and 4 genes.

1. Gln synthetase (GlnS_h), EC 6.3.1.2
   Adenosine 5-triphosphate + Glutamate + Ammonia => Adenosine 5-diphosphate + Orthophosphate + Glutamine + H+, proton  (chloroplast)
   Genes: ATSus_1_5G35820

2. L-glutamate:ferredoxin oxidoreductase (transaminating) (R00021_EXP_1), EC 1.4.7.1
   alpha-Ketoglutarate, 2-Oxoglutarate + Glutamine + 2 H+, proton + 2 Reduced ferredoxin => 2 Glutamate + 2 Oxidized ferredoxin  (chloroplast)
   Genes: ATSus_1_2G40180

3. L-glutamate:ferredoxin oxidoreductase (transaminating) (R00021_EXP_2), EC 1.4.7.1
   alpha-Ketoglutarate, 2-Oxoglutarate + Glutamine + 2 H+, proton + 2 Reduced ferredoxin => 2 Glutamate + 2 Oxidized ferredoxin  (chloroplast)
   Genes: ATSus_1_5G13010

4. L-glutamate:ferredoxin oxidoreductase (transaminating) (R00021_EXP_3), EC 1.4.7.1
   alpha-Ketoglutarate, 2-Oxoglutarate + Glutamine + 2 H+, proton + 2 Reduced ferredoxin => 2 Glutamate + 2 Oxidized ferredoxin  (chloroplast)
   Genes: ATSus_1_5G52260

5. L-glutamate:NAD+ oxidoreductase (transaminating) (R00093), EC 1.4.1.14
   NADH + alpha-Ketoglutarate, 2-Oxoglutarate + Glutamine + H+, proton => 2 Glutamate + NAD+  (chloroplast)
   Genes: ATSus_1_5G52260